One subsystem of Path2Models BMID000000141250, a genome-scale metabolic model of Mycobacterium sp. (strain JLS): 31 reactions and 80 genes.
The model assigns no subsystems; reactions are grouped by the KEGG pathway of their KEGG reaction, so a group may be only a fragment of its pathway. Arrows are two-way because the pipeline did not curate directions.

1. 5-phosphoribosylamine:diphosphate phospho-alpha-D-ribosyltransferase (glutamate-amidating), EC 2.4.2.14
   H2O + L-glutamine zwitterion + 5-phosphoribosyl diphosphate <-> diphosphate(3-) + 5-phosphonato-D-ribosylaminium(1-) + L-glutamate  (intracellular)
   Genes: Mjls_4924 or MetaCyc_GHV3_4967_MONOMER

2. hydrogen-carbonate:L-glutamine amido-ligase (ADP-forming, carbamate-phosphorylating), EC 6.3.5.5
   H2O + 2 ATP + L-glutamine zwitterion + bicarbonate <-> 2 H(+) + carbamoyl phosphate(2-) + 2 ADP + L-glutamate + phosphate  (intracellular)
   Genes: Mjls_2407 or Mjls_2408 or MetaCyc_GHV3_1331_MONOMER or MetaCyc_GHV3_3234_MONOMER or MetaCyc_GHV3_3663_MONOMER or MetaCyc_GHV3_2421_MONOMER or MetaCyc_GHV3_2422_MONOMER

3. carbamoyl-phosphate:L-aspartate carbamoyltransferase, EC 2.1.3.2
   H(+) + N-carbamoyl-L-aspartate(2-) + phosphate <-> carbamoyl phosphate(2-) + L-aspartate(1-)  (intracellular)
   Genes: Mjls_2404 or MetaCyc_GHV3_2418_MONOMER

4. IMP:L-aspartate ligase (GDP-forming), EC 6.3.4.4
   H(+) + IMP(2-) + L-aspartate(1-) + GTP <-> 2 H(+) + GDP(2-) + N(6)-(1,2-dicarboxylatoethyl)-AMP(4-) + phosphate  (intracellular)
   Genes: Mjls_0504 or MetaCyc_GHV3_508_MONOMER

5. N6-(1,2-dicarboxyethyl)AMP AMP-lyase (fumarate-forming), EC 4.3.2.2
   AMP + fumarate(2-) <-> N(6)-(1,2-dicarboxylatoethyl)-AMP(4-)  (intracellular)
   Genes: Mjls_4949 or MetaCyc_GHV3_4992_MONOMER

6. L-aspartate:L-glutamine amido-ligase (AMP-forming), EC 6.3.5.4
   H2O + ATP + L-glutamine zwitterion + L-aspartate(1-) <-> H(+) + diphosphate(3-) + AMP + L-asparagine zwitterion + L-glutamate  (intracellular)
   Genes: Mjls_2038 or Mjls_3310 or Mjls_3114 or Mjls_3059 or Mjls_3060 or Mjls_5444 or Mjls_5445 or MetaCyc_GHV3_533_MONOMER or MetaCyc_GHV3_2049_MONOMER or MetaCyc_GHV3_3331_MONOMER

7. L-Asparagine amidohydrolase, EC 3.5.1.1, 3.5.1.38, 3.5.5.4
   NH4(+) + L-aspartate(1-) <-> L-asparagine zwitterion + H2O  (intracellular)
   Genes: Mjls_3114 or Mjls_2038 or Mjls_3310 or MetaCyc_GHV3_3133_MONOMER

8. L-aspartate:ammonia ligase (AMP-forming), EC 6.3.1.1, 6.3.5.4
   H(+) + diphosphate(3-) + AMP + L-asparagine zwitterion <-> NH4(+) + ATP + L-aspartate(1-)  (intracellular)
   Genes: Mjls_2038 or Mjls_3114 or Mjls_3310 or MetaCyc_GHV3_533_MONOMER or MetaCyc_GHV3_2049_MONOMER or MetaCyc_GHV3_3331_MONOMER

9. L-Aspartic acid:oxygen oxidoreductase (deaminating), EC 1.4.3.15, 1.4.3.16, 1.4.3.2
   H2O + dioxygen + L-aspartate(1-) <-> NH4(+) + hydrogen peroxide + oxaloacetate  (intracellular)
   Genes: Mjls_3084

10. L-Alanine:NAD+ oxidoreductase (deaminating), EC 1.4.1.1
   H2O + L-alanine zwitterion + NAD(+) <-> H(+) + NADH(2-) + NH4(+) + pyruvate  (intracellular)
   Genes: Mjls_2087 or Mjls_0428 or MetaCyc_GHV3_2098_MONOMER

11. Succinate-semialdehyde:NAD+ oxidoreductase, EC 1.2.1.16, 1.2.1.24
   2 H(+) + NADH(2-) + succinate(2-) <-> 4-oxobutanoate + H2O + NAD(+)  (intracellular)
   Genes: Mjls_4713 or MetaCyc_GHV3_2327_MONOMER

12. L-glutamate:NAD+ oxidoreductase (transaminating), EC 1.4.1.14
   H(+) + NADH(2-) + 2-oxoglutarate + L-glutamine zwitterion <-> NAD(+) + 2 L-glutamate  (intracellular)
   Genes: Mjls_3059 or Mjls_3060 or Mjls_5444 or Mjls_5445 or Mjls_3619 or Mjls_4646 or Mjls_2038 or Mjls_3310 or MetaCyc_GHV3_3078_MONOMER or MetaCyc_GHV3_3079_MONOMER or MetaCyc_GHV3_5496_MONOMER or MetaCyc_GHV3_5497_MONOMER

13. L-Alanine:2-oxoglutarate aminotransferase, EC 2.6.1.2
   pyruvate + L-glutamate <-> 2-oxoglutarate + L-alanine zwitterion  (intracellular)
   Genes: Mjls_0428 or Mjls_2087

14. L-Glutamate:NADP+ oxidoreductase (transaminating), EC 1.4.1.13
   H(+) + 2-oxoglutarate + L-glutamine zwitterion + NADPH <-> NADP(+) + 2 L-glutamate  (intracellular)
   Genes: Mjls_3059 or Mjls_3060 or Mjls_5444 or Mjls_5445 or Mjls_3619 or Mjls_4646 or Mjls_2038 or Mjls_3310 or MetaCyc_GHV3_5280_MONOMER or MetaCyc_GHV3_5308_MONOMER or MetaCyc_GHV3_5309_MONOMER

15. L-glutamate:NAD+ oxidoreductase (deaminating), EC 1.4.1.2, 1.4.1.3, 1.4.1.4
   H2O + NAD(+) + L-glutamate <-> H(+) + NADH(2-) + NH4(+) + 2-oxoglutarate  (intracellular)
   Genes: Mjls_3619 or Mjls_4646 or Mjls_3059 or Mjls_3060 or Mjls_5444 or Mjls_5445 or MetaCyc_GHV3_3646_MONOMER

16. L-Glutamate:NADP+ oxidoreductase (deaminating), EC 1.4.1.13, 1.4.1.2, 1.4.1.3, 1.4.1.4
   H2O + NADP(+) + L-glutamate <-> H(+) + NH4(+) + 2-oxoglutarate + NADPH  (intracellular)
   Genes: Mjls_4646 or Mjls_3059 or Mjls_3060 or Mjls_3619 or Mjls_5444 or Mjls_5445 or MetaCyc_GHV3_5280_MONOMER or MetaCyc_GHV3_4683_MONOMER or MetaCyc_GHV3_5308_MONOMER or MetaCyc_GHV3_5309_MONOMER

17. 4-aminobutanoate:2-oxoglutarate aminotransferase, EC 2.6.1.19
   4-oxobutanoate + L-glutamate <-> 4-aminobutanoate + 2-oxoglutarate  (intracellular)
   Genes: Mjls_2313 or MetaCyc_GHV3_2328_MONOMER

18. L-glutamate 1-carboxy-lyase (4-aminobutanoate-forming), EC 4.1.1.15, 4.1.1.19
   H(+) + L-glutamate <-> CO(2) + 4-aminobutanoate  (intracellular)
   Genes: Mjls_1172 or MetaCyc_GHV3_1178_MONOMER

19. 4-aminobutyrate transaminase (pyruvate dependent), EC 2.6.1.-, 2.6.1.96
   4-oxobutanoate + L-alanine zwitterion <-> 4-aminobutanoate + pyruvate  (intracellular)
   Genes: Mjls_2313

20. L-Alanine:glyoxylate aminotransferase, EC 2.6.1.44
   pyruvate + glycine <-> L-alanine zwitterion + glyoxylate  (intracellular)
   Genes: Mjls_0428 or Mjls_2087

21. L-alanine:oxaloacetate aminotransferase, EC 2.6.1.12
   pyruvate + L-aspartate(1-) <-> L-alanine zwitterion + oxaloacetate  (intracellular)
   Genes: Mjls_0428 or Mjls_2087

22. L-Aspartate:2-oxoglutarate aminotransferase, EC 2.6.1.1
   oxaloacetate + L-glutamate <-> 2-oxoglutarate + L-aspartate(1-)  (intracellular)
   Genes: Mjls_0428 or MetaCyc_GHV3_5127_MONOMER

23. L-Citrulline:L-aspartate ligase (AMP-forming), EC 6.3.4.5
   H(+) + diphosphate(3-) + AMP + (N(omega)-L-arginino)succinate(1-) <-> L-citrulline zwitterion + ATP + L-aspartate(1-)  (intracellular)
   Genes: Mjls_2981 or MetaCyc_GHV3_2998_MONOMER

24. Carbon-dioxide:ammonia ligase (ADP-forming,carbamate-phosphorylating), EC 6.3.4.16
   3 H(+) + carbamoyl phosphate(2-) + 2 ADP + phosphate <-> CO(2) + NH4(+) + H2O + 2 ATP  (intracellular)
   Genes: MetaCyc_GHV3_1331_MONOMER or MetaCyc_GHV3_3234_MONOMER or MetaCyc_GHV3_3663_MONOMER

25. L-Glutamate:ammonia ligase (ADP-forming), EC 6.3.1.2
   H(+) + L-glutamine zwitterion + ADP + phosphate <-> NH4(+) + ATP + L-glutamate  (intracellular)
   Genes: Mjls_0223 or Mjls_0501 or Mjls_0876 or Mjls_2040 or Mjls_2784 or Mjls_3331 or Mjls_3339 or Mjls_5260 or Mjls_5723 or MetaCyc_GHV3_226_MONOMER or MetaCyc_GHV3_2798_MONOMER or MetaCyc_GHV3_505_MONOMER or MetaCyc_GHV3_881_MONOMER or MetaCyc_GHV3_2051_MONOMER or MetaCyc_GHV3_3352_MONOMER or MetaCyc_GHV3_3360_MONOMER or MetaCyc_GHV3_5306_MONOMER or MetaCyc_GHV3_5776_MONOMER

26. (S)-1-pyrroline-5-carboxylate:NAD+ oxidoreductase, EC 1.5.1.-, 1.5.1.12
   2 H2O + (S)-1-pyrroline-5-carboxylate + NAD(+) <-> H(+) + NADH(2-) + L-glutamate  (intracellular)
   Genes: Mjls_4256

27. (S)-1-pyrroline-5-carboxylate:NADP+ oxidoreductase, EC 1.5.1.12
   2 H2O + (S)-1-pyrroline-5-carboxylate + NADP(+) <-> H(+) + NADPH + L-glutamate  (intracellular)
   Genes: Mjls_4256 or MetaCyc_GHV3_4291_MONOMER

28. L-glutamine:D-fructose-6-phosphate isomerase (deaminating), EC 2.6.1.16
   L-glutamine zwitterion + beta-D-fructofuranose 6-phosphate(2-) <-> 2-ammonio-2-deoxy-D-glucopyranose 6-phosphate(1-) + L-glutamate  (intracellular)
   Genes: Mjls_1166 or Mjls_3363 or Mjls_4291 or MetaCyc_GHV3_1172_MONOMER or MetaCyc_GHV3_3385_MONOMER

29. L-Glutamine amidohydrolase, EC 1.4.1.13, 1.4.7.1, 3.5.1.2, 3.5.1.38, 4.3.3.6, 6.3.5.4, 6.3.5.5
   H2O + L-glutamine zwitterion <-> NH4(+) + L-glutamate  (intracellular)
   Genes: Mjls_0223 or Mjls_0501 or Mjls_0876 or Mjls_2040 or Mjls_2784 or Mjls_3331 or Mjls_3339 or Mjls_5260 or Mjls_5723 or MetaCyc_GHV3_533_MONOMER or MetaCyc_GHV3_1331_MONOMER or MetaCyc_GHV3_2302_MONOMER or MetaCyc_GHV3_3234_MONOMER or MetaCyc_GHV3_3663_MONOMER or MetaCyc_GHV3_5280_MONOMER or MetaCyc_GHV3_5700_MONOMER or MetaCyc_GHV3_2049_MONOMER or MetaCyc_GHV3_2421_MONOMER or MetaCyc_GHV3_2422_MONOMER or MetaCyc_GHV3_3331_MONOMER or MetaCyc_GHV3_5308_MONOMER or MetaCyc_GHV3_5309_MONOMER

30. Succinate-semialdehyde:NADP+ oxidoreductase, EC 1.2.1.16, 1.2.1.79
   2 H(+) + succinate(2-) + NADPH <-> 4-oxobutanoate + H2O + NADP(+)  (intracellular)
   Genes: Mjls_4713 or MetaCyc_GHV3_4751_MONOMER or MetaCyc_GHV3_2327_MONOMER

31. 2-(Nomega-L-arginino)succinate arginine-lyase (fumarate-forming), EC 4.3.2.1
   L-argininium(1+) + fumarate(2-) <-> (N(omega)-L-arginino)succinate(1-)  (intracellular)
   Genes: Mjls_2980 or MetaCyc_GHV3_2997_MONOMER

Genes: Mjls_4924, MetaCyc_GHV3_4967_MONOMER, Mjls_4949, MetaCyc_GHV3_4992_MONOMER, Mjls_0504, MetaCyc_GHV3_508_MONOMER, Mjls_2407, Mjls_2408, MetaCyc_GHV3_1331_MONOMER, MetaCyc_GHV3_3234_MONOMER, MetaCyc_GHV3_3663_MONOMER, MetaCyc_GHV3_2421_MONOMER, MetaCyc_GHV3_2422_MONOMER, Mjls_2404, MetaCyc_GHV3_2418_MONOMER, Mjls_2038, Mjls_3310, Mjls_3114, Mjls_3059, Mjls_3060, Mjls_5444, Mjls_5445, MetaCyc_GHV3_533_MONOMER, MetaCyc_GHV3_2049_MONOMER, MetaCyc_GHV3_3331_MONOMER, MetaCyc_GHV3_3133_MONOMER, Mjls_3084, Mjls_2981, MetaCyc_GHV3_2998_MONOMER, Mjls_2980, MetaCyc_GHV3_2997_MONOMER, Mjls_0428, Mjls_2087, MetaCyc_GHV3_2098_MONOMER, Mjls_4713, MetaCyc_GHV3_2327_MONOMER, MetaCyc_GHV3_4751_MONOMER, Mjls_3619, Mjls_4646, MetaCyc_GHV3_5280_MONOMER, MetaCyc_GHV3_5308_MONOMER, MetaCyc_GHV3_5309_MONOMER, MetaCyc_GHV3_3078_MONOMER, MetaCyc_GHV3_3079_MONOMER, MetaCyc_GHV3_5496_MONOMER, MetaCyc_GHV3_5497_MONOMER, MetaCyc_GHV3_3646_MONOMER, MetaCyc_GHV3_4683_MONOMER, Mjls_2313, MetaCyc_GHV3_2328_MONOMER, Mjls_1172, MetaCyc_GHV3_1178_MONOMER, Mjls_0223, Mjls_0501, Mjls_0876, Mjls_2040, Mjls_2784, Mjls_3331, Mjls_3339, Mjls_5260, Mjls_5723, MetaCyc_GHV3_226_MONOMER, MetaCyc_GHV3_2798_MONOMER, MetaCyc_GHV3_505_MONOMER, MetaCyc_GHV3_881_MONOMER, MetaCyc_GHV3_2051_MONOMER, MetaCyc_GHV3_3352_MONOMER, MetaCyc_GHV3_3360_MONOMER, MetaCyc_GHV3_5306_MONOMER, MetaCyc_GHV3_5776_MONOMER, Mjls_4256, MetaCyc_GHV3_4291_MONOMER, Mjls_1166, Mjls_3363, Mjls_4291, MetaCyc_GHV3_1172_MONOMER, MetaCyc_GHV3_3385_MONOMER, MetaCyc_GHV3_2302_MONOMER, MetaCyc_GHV3_5700_MONOMER, MetaCyc_GHV3_5127_MONOMER

Subsystem: Alanine, aspartate and glutamate metabolism